Cardiolipin Biosynthesis CL(8:0/14:0/a-21:0/i-21:0) (SMP0230363)

Organism: Homo sapiens
Category: Metabolite Pathway / Metabolic

Description:
Cardiolipin (CL) is an important component of the inner mitochondrial membrane where it constitutes about 20% of the total lipid composition. It is essential for the optimal function of numerous enzymes that are involved in mitochondrial energy metabolism (Wikipedia). Cardiolipin biosynthesis occurs mainly in the mitochondria, but there also exists an alternative synthesis route for CDP-diacylglycerol that takes place in the endoplasmic reticulum. This second route may supplement this pathway. All membrane-localized enzymes are coloured dark green in the image. First, dihydroxyacetone phosphate (or glycerone phosphate) from glycolysis is used by the cytosolic enzyme glycerol-3-phosphate dehydrogenase [NAD(+)] to synthesize sn-glycerol 3-phosphate. Second, the mitochondrial outer membrane enzyme glycerol-3-phosphate acyltransferase esterifies an acyl-group to the sn-1 position of sn-glycerol 3-phosphate to form 1-acyl-sn-glycerol 3-phosphate (lysophosphatidic acid or LPA). Third, the enzyme 1-acyl-sn-glycerol-3-phosphate acyltransferase converts LPA into phosphatidic acid (PA or 1,2-diacyl-sn-glycerol 3-phosphate) by esterifying an acyl-group to the sn-2 position of the glycerol backbone. PA is then transferred to the inner mitochondrial membrane to continue cardiolipin synthesis. Fourth, magnesium-dependent phosphatidate cytidylyltransferase catalyzes the conversion of PA into CDP-diacylglycerol. Fifth, CDP-diacylglycerol--glycerol-3-phosphate 3-phosphatidyltransferase synthesizes phosphatidylglycerophosphate (PGP). Sixth, phosphatidylglycerophosphatase and protein-tyrosine phosphatase dephosphorylates PGP to form phosphatidylglycerol (PG). Last, cardiolipin synthase catalyzes the synthesis of cardiolipin by transferring a phosphatidyl group from a second CDP-diacylglycerol to PG. It requires a divalent metal cation cofactor.

Proteins:
Glycerol-3-phosphate dehydrogenase [NAD(+)], cytoplasmic (GPD1, P21695); 1-Acyl-sn-glycerol-3-phosphate acyltransferase epsilon (AGPAT5, Q9NUQ2); Phosphatidate cytidylyltransferase 2 (CDS2, O95674); CDP-diacylglycerol--glycerol-3-phosphate 3-phosphatidyltransferase, mitochondrial (PGS1, Q32NB8); Phosphatidylglycerophosphatase and protein-tyrosine phosphatase 1 (PTPMT1, Q8WUK0); Cardiolipin synthase (CRLS1, Q9UJA2); Glycerol-3-phosphate acyltransferase

Genes in the diagram:
GPAM

Metabolites:
CDP-DG(a-21:0/i-21:0); Coenzyme A; Cytidine monophosphate; Cytidine triphosphate; Dihydroxyacetone phosphate; Glycerol 3-phosphate; Hydrogen Ion; LysoPA(8:0/0:0); NAD; NADH; Octanoyl-CoA; PA(8:0/14:0); PG(16:0/16:0); Phosphate; Pyrophosphate; Tetradecanoyl-CoA ; Water

Reactions among these elements:
1. Dihydroxyacetone phosphate + NADH => Glycerol 3-phosphate + NAD; catalyst: Glycerol-3-phosphate dehydrogenase [NAD(+)], cytoplasmic (GPD1)
2. Octanoyl-CoA + Glycerol 3-phosphate => Coenzyme A + LysoPA(8:0/0:0); catalyst: Glycerol-3-phosphate acyltransferase (GPAM)
3. LysoPA(8:0/0:0) + Tetradecanoyl-CoA  => Coenzyme A + PA(8:0/14:0); catalyst: 1-Acyl-sn-glycerol-3-phosphate acyltransferase epsilon

References:
PMID 16678169, PMID 21173190, PMID 22409430, PMID 18238778, PMID 16460752, PMID 24549054, PMID 7772607, PMID 14702039, PMID 17974005